TYR-DEG-4HPAC in an organism or community that the file does not name
Subsystem of SRR22360841_bin.2 (ParkinsonLab/Chicken_microbiome), a genome-scale metabolic model of an organism or community that the file does not name. It holds 18 reactions and 1 gene.

1. Tryptamine:oxygen oxidoreductase(deaminating)(flavin-containing) (rxn01564_c0), EC 1.4.3.21, 1.4.3.4, 1.4.3.9
   H2O + O2 + Tryptamine => NH3 + H2O2 + Indoleacetaldehyde  (cytosol)
   Genes: k141_315_253_1329
   KEGG R02173; MetaNetX MNXR104952

2. Tyramine:oxygen oxidoreductase(deaminating)(flavin-containing) (rxn01715_c0), EC 1.4.3.21, 1.4.3.4, 1.4.3.9
   H2O + O2 + Tyramine => NH3 + H2O2 + 4-Hydroxyphenylacetaldehyde  (cytosol)
   Genes: k141_315_253_1329
   KEGG R02382; MetaNetX MNXR104996

3. Aminoacetone:oxygen oxidoreductase(deaminating)(flavin-containing) (rxn01833_c0), EC 1.4.3.21, 1.4.3.4, 1.4.3.9
   H2O + O2 + Aminoacetone => NH3 + H2O2 + 2-Oxopropanal  (cytosol)
   Genes: k141_315_253_1329
   KEGG R02529; MetaNetX MNXR95149

4. 4-[(1R)-2-Amino-1-hydroxyethyl]-1,2-benzenediol:oxygen oxidoreductase(deaminating)(flavin-containing) (rxn01836_c0), EC 1.4.3.21, 1.4.3.4, 1.4.3.9
   H2O + O2 + Arterenol => NH3 + H2O2 + 3,4-Dihydroxymandelaldehyde  (cytosol)
   Genes: k141_315_253_1329
   KEGG R02532; MetaNetX MNXR94988

5. Phenethylamine:oxygen oxidoreductase (deaminating) (rxn01903_c0), EC 1.4.3.21, 1.4.3.4, 1.4.3.9
   H2O + O2 + Phenethylamine => NH3 + H2O2 + alpha-Tolualdehyde  (cytosol)
   Genes: k141_315_253_1329
   KEGG R02613; MetaNetX MNXR102461

6. 5-Hydroxytryptamine:oxygen oxidoreductase(deaminating)(flavin-containing) (rxn02081_c0), EC 1.4.3.21, 1.4.3.4, 1.4.3.9
   H2O + O2 + Serotonin => NH3 + H2O2 + 5-Hydroxyindoleacetaldehyde  (cytosol)
   Genes: k141_315_253_1329
   KEGG R02908; MetaNetX MNXR95082

7. 4-[(1R)-1-Hydroxy-2-(methylamino)ethyl]-1,2-benzenediol:oxygen oxidoreductase(deaminating)(flavin-containing) (rxn02087_c0), EC 1.4.3.21, 1.4.3.4, 1.4.3.9
   H2O + O2 + L-Adrenaline => H2O2 + 3,4-Dihydroxymandelaldehyde + Methanamine  (cytosol)
   Genes: k141_315_253_1329
   KEGG R02919; MetaNetX MNXR107825

8. N-Acetylputrescine:oxygen oxidoreductase(deaminating)(flavin-containing) (rxn02826_c0), EC 1.4.3.21, 1.4.3.4, 1.4.3.9
   H2O + O2 + N-Acetylputrescine => NH3 + H2O2 + N4-Acetylaminobutanal  (cytosol)
   Genes: k141_315_253_1329
   KEGG R04025; MetaNetX MNXR95900

9. 4-(2-Aminoethyl)-1,2-benzenediol:oxygen oxidoreductase(deaminating)(flavin-containing) (rxn02993_c0), EC 1.4.3.21, 1.4.3.4, 1.4.3.9
   H2O + O2 + Dopamine => NH3 + H2O2 + Protocatechuatealdehyde  (cytosol)
   Genes: k141_315_253_1329
   KEGG R04300; MetaNetX MNXR94989

10. N-Methylhistamine:oxygen oxidoreductase (deaminating) (copper-containing) (rxn03195_c0), EC 1.4.3.21, 1.4.3.4, 1.4.3.9
   H2O + O2 + 3-Methylhistamine => NH3 + H2O2 + Methylimidazoleacetaldehyde  (cytosol)
   Genes: k141_315_253_1329
   KEGG R04674; MetaNetX MNXR109037

11. 3-Methoxytyramine:oxygen oxidoreductase (deaminating) (copper-containing) (rxn03342_c0), EC 1.4.3.21, 1.4.3.4, 1.4.3.9
   H2O + O2 + 3-Methoxytyramine => NH3 + H2O2 + 3-Methoxy-4-hydroxyphenylacetaldehyde  (cytosol)
   Genes: k141_315_253_1329
   KEGG R04890; MetaNetX MNXR94931

12. L-Normetanephrine:oxygen oxidoreductase (deaminating) (copper-containing) (rxn03345_c0), EC 1.4.3.21, 1.4.3.4, 1.4.3.9
   H2O + O2 + L-Normetanephrine => NH3 + H2O2 + 3-Methoxy-4-hydroxyphenylglycolaldehyde  (cytosol)
   Genes: k141_315_253_1329
   KEGG R04893; MetaNetX MNXR109198

13. L-Metanephrine:oxygen oxidoreductase (deaminating) (flavin-containing) (rxn03346_c0), EC 1.4.3.21, 1.4.3.4, 1.4.3.9
   H2O + O2 + L-Metanephrine => H2O2 + Methanamine + 3-Methoxy-4-hydroxyphenylglycolaldehyde  (cytosol)
   Genes: k141_315_253_1329
   KEGG R04894; MetaNetX MNXR109199

14. 3-Hydroxykynurenamine:oxygen oxidoreductase(deaminating)(flavin-containing) (rxn03358_c0), EC 1.4.3.21, 1.4.3.4, 1.4.3.9
   O2 + 3-Hydroxykynurenamine => NH3 + H2O2 + Quinoline-4,8-diol  (cytosol)
   Genes: k141_315_253_1329
   KEGG R04907; MetaNetX MNXR94907

15. 5-Hydroxykynurenamine:oxygen oxidoreductase(deaminating)(flavin-containing) (rxn03359_c0), EC 1.4.3.21, 1.4.3.4, 1.4.3.9
   O2 + 5-Hydroxykynurenamine => NH3 + H2O2 + Quinoline-4,6-diol  (cytosol)
   Genes: k141_315_253_1329

16. didemethylcitalopram:oxygen oxidoreductase(deaminating)(flavin-containing) (rxn11875_c0), EC 1.4.3.21, 1.4.3.4, 1.4.3.9
   H2O + O2 + Didemethylcitalopram => NH3 + H2O2 + Citalopram aldehyde  (cytosol)
   Genes: k141_315_253_1329
   KEGG R08348; MetaNetX MNXR97217

17. Citalopram:oxygen oxidoreductase(deaminating)(flavin-containing) (rxn12038_c0), EC 1.4.3.21, 1.4.3.4, 1.4.3.9
   H2O + O2 + Citalopram => H2O2 + Citalopram aldehyde + (CH3)2NH  (cytosol)
   Genes: k141_315_253_1329
   KEGG R08346; MetaNetX MNXR111897

18. Demethylcitalopram:oxygen oxidoreductase(deaminating)(flavin-containing) (rxn12039_c0), EC 1.4.3.21, 1.4.3.4, 1.4.3.9
   H2O + O2 + Demethylcitalopram => H2O2 + Methanamine + Citalopram aldehyde  (cytosol)
   Genes: k141_315_253_1329
   KEGG R08347; MetaNetX MNXR111898